Microbial metabolism in diverse environments - Bordetella bronchiseptica 253 (part 2 of 3)
KEGG pathway bbh01120
Organism: Bordetella bronchiseptica 253 (Prokaryotes > Bacteria > Betaproteobacteria > Bordetella)
Derived from the reference map by orthology, which does not show that the pathway is active here.

## Further reactions
- 2-Hydroxymuconate semialdehyde <=> 2-Hydroxy-2,4-pentadienoate. 2-Hydroxy-2,4-pentadienoate + Formate <=> 2-Hydroxymuconate semialdehyde + H2O (R02604, EC 3.7.1.9). Catalysed by 2-hydroxymuconate-semialdehyde hydrolase: BN112_0534, BN112_4274.
- 4-Methylcatechol <=> 2-Hydroxy-5-methyl-cis,cis-muconic semialdehyde. 4-Methylcatechol + Oxygen <=> 2-Hydroxy-5-methyl-cis,cis-muconic semialdehyde (R05295, EC 1.13.11.2). Catalysed by catechol 2,3-dioxygenase: BN112_3652.
- 2-Hydroxy-5-methyl-cis,cis-muconate <=> 2-Oxo-5-methyl-cis-muconate (R05389, EC 5.3.2.6). Catalysed by 4-oxalocrotonate tautomerase: BN112_1168, BN112_3162.
- 2-Hydroxy-5-methyl-cis,cis-muconic semialdehyde <=> 2-Hydroxy-cis-hex-2,4-dienoate. 2-Hydroxy-5-methyl-cis,cis-muconic semialdehyde + H2O <=> Formate + 2-Hydroxy-cis-hex-2,4-dienoate (R05865, EC 3.7.1.9). Catalysed by 2-hydroxymuconate-semialdehyde hydrolase: BN112_0534, BN112_4274.
- Acetoacetyl-CoA <=> (R)-3-Hydroxybutanoyl-CoA. (R)-3-Hydroxybutanoyl-CoA + NADP+ <=> Acetoacetyl-CoA + NADPH + H+ (R01977, EC 1.1.1.36). Catalysed by acetoacetyl-CoA reductase: phbB (BN112_4769).
- (R)-3-Hydroxybutanoyl-CoA <=> Crotonoyl-CoA. (R)-3-Hydroxybutanoyl-CoA <=> Crotonoyl-CoA + H2O (R03027, EC 4.2.1.55). Catalysed by 3-hydroxybutyryl-CoA dehydratase: BN112_2302.
- D-Lysine <=> 6-Amino-2-oxohexanoate (R13034). Catalysed by D-lysine oxidase: BN112_4170.
- Delta1-Piperideine-2-carboxylate <=> L-Pipecolate. L-Pipecolate + NADP+ <=> Delta1-Piperideine-2-carboxylate + NADPH + H+ (R02203, EC 1.5.1.21). Catalysed by delta1-piperideine-2-carboxylate reductase: BN112_0200, BN112_4460.
- L-2-Aminoadipate 6-semialdehyde <=> L-2-Aminoadipate (R13037). Catalysed by L-aminoadipate-semialdehyde dehydrogenase: BN112_1893, BN112_2758.
- trans-Cinnamate <=> cis-3-(3-Carboxyethenyl)-3,5-cyclohexadiene-1,2-diol. trans-Cinnamate + Oxygen + NADH + H+ <=> cis-3-(3-Carboxyethenyl)-3,5-cyclohexadiene-1,2-diol + NAD+ (R06783, EC 1.14.12.19). Catalysed by 3-phenylpropionate/trans-cinnamate dioxygenase ferredoxin reductase component: BN112_0957, BN112_1875, BN112_2343, BN112_3139; 3-phenylpropionate/trans-cinnamate dioxygenase ferredoxin component: BN112_3138.
- trans-3-Hydroxycinnamate <=> trans-2,3-Dihydroxycinnamate. trans-3-Hydroxycinnamate + Oxygen + NADH + H+ <=> trans-2,3-Dihydroxycinnamate + H2O + NAD+ (R06787, EC 1.14.13.127). Catalysed by 3-(3-hydroxy-phenyl)propionate hydroxylase: BN112_2547.
- trans-2,3-Dihydroxycinnamate <=> 2-Hydroxy-6-ketononatrienedioate. trans-2,3-Dihydroxycinnamate + Oxygen <=> 2-Hydroxy-6-ketononatrienedioate (R06788, EC 1.13.11.16). Catalysed by 2,3-dihydroxyphenylpropionate 1,2-dioxygenase: BN112_4272.
- 2-Hydroxy-6-ketononatrienedioate <=> 2-Hydroxy-2,4-pentadienoate. 2-Hydroxy-6-ketononatrienedioate + H2O <=> 2-Hydroxy-2,4-pentadienoate + Fumarate (R06789, EC 3.7.1.14). Catalysed by 2-hydroxy-6-oxonona-2,4-dienedioate hydrolase: mhpC (BN112_3651).
- Benzoate <=> (1R,6S)-1,6-Dihydroxycyclohexa-2,4-diene-1-carboxylate. Benzoate + NADH + H+ + Oxygen <=> (1R,6S)-1,6-Dihydroxycyclohexa-2,4-diene-1-carboxylate + NAD+ (R05621, EC 1.14.12.10). Catalysed by benzoate/toluate 1,2-dioxygenase reductase component: BN112_2708.
- Toluate <=> cis-1,2-Dihydroxy-4-methylcyclohexa-3,5-diene-1-carboxylate. Toluate + Oxygen + NADH + H+ <=> cis-1,2-Dihydroxy-4-methylcyclohexa-3,5-diene-1-carboxylate + NAD+ (R05290, EC 1.14.12.-). Catalysed by benzoate/toluate 1,2-dioxygenase reductase component: BN112_2708.
- o-Toluate <=> 1,2-Dihydroxy-6-methylcyclohexa-3,5-dienecarboxylate. o-Toluate + Oxygen + NADH + H+ <=> 1,2-Dihydroxy-6-methylcyclohexa-3,5-dienecarboxylate + NAD+ (R05428, EC 1.14.12.-). Catalysed by benzoate/toluate 1,2-dioxygenase reductase component: BN112_2708.
- m-Methylbenzoate <=> 1,6-Dihydroxy-5-methylcyclohexa-2,4-dienecarboxylate. m-Methylbenzoate + NADH + Oxygen + H+ <=> 1,6-Dihydroxy-5-methylcyclohexa-2,4-dienecarboxylate + NAD+ (R05665, EC 1.14.12.-). Catalysed by benzoate/toluate 1,2-dioxygenase reductase component: BN112_2708.
- Acetate <=> Acetyl-CoA. ATP + Acetate + CoA <=> AMP + Diphosphate + Acetyl-CoA (R00235, EC 6.2.1.1). Catalysed by acetyl-CoA synthetase: BN112_2301, BN112_2824, BN112_4690, BN112_4721.
- 10-Formyltetrahydrofolate <=> 5,10-Methenyltetrahydrofolate. 5,10-Methenyltetrahydrofolate + H2O <=> 10-Formyltetrahydrofolate + H+ (R01655, EC 3.5.4.9). Catalysed by methylenetetrahydrofolate dehydrogenase (NADP+) / methenyltetrahydrofolate cyclohydrolase: folD (BN112_0350), folD (BN112_4459).
- 5,10-Methenyltetrahydrofolate <=> 5,10-Methylenetetrahydrofolate. 5,10-Methylenetetrahydrofolate + NADP+ <=> 5,10-Methenyltetrahydrofolate + NADPH (R01220, EC 1.5.1.5). Catalysed by methylenetetrahydrofolate dehydrogenase (NADP+) / methenyltetrahydrofolate cyclohydrolase: folD.
- 5,10-Methylenetetrahydrofolate <=> 5-Methyltetrahydrofolate. 5-Methyltetrahydrofolate + NAD+ <=> 5,10-Methylenetetrahydrofolate + NADH + H+ (R07168, EC 1.5.1.54). Catalysed by methylenetetrahydrofolate reductase (NADH): BN112_3214.
- (S)-2-Benzoylsuccinyl-CoA <=> Benzoyl-CoA. (S)-2-Benzoylsuccinyl-CoA + CoA <=> Benzoyl-CoA + Succinyl-CoA (R05587, EC 2.3.1.310). Catalysed by benzoylsuccinyl-CoA thiolase BbsB subunit: BN112_0566.
- Naphthalene <=> cis-1,2-Dihydronaphthalene-1,2-diol. Naphthalene + Oxygen + NADH + H+ <=> cis-1,2-Dihydronaphthalene-1,2-diol + NAD+ (R02968, EC 1.14.12.12). Catalysed by naphthalene 1,2-dioxygenase ferredoxin component: ndoA (BN112_1870).
- (2R)-3-Sulfolactate <=> 3-Sulfopyruvate. (2R)-3-Sulfolactate + NAD+ <=> 3-Sulfopyruvate + NADH + H+ (R07136, EC 1.1.1.37). Catalysed by malate dehydrogenase: mdH.
- 2-Hydroxycyclohexane-1-carbonyl-CoA <=> 2-Oxocyclohexane-1-carbonyl-CoA. 2-Hydroxycyclohexane-1-carbonyl-CoA + NAD+ <=> 2-Oxocyclohexane-1-carbonyl-CoA + NADH + H+ (R05582, EC 1.1.1.-). Catalysed by 2-hydroxycyclohexanecarboxyl-CoA dehydrogenase: BN112_0947, BN112_2859, BN112_3672.
- 3-Oxopropanoate <=> Acetyl-CoA. 3-Oxopropanoate + CoA + NAD+ <=> Acetyl-CoA + CO2 + NADH + H+ (R00705, EC 1.2.1.18, 1.2.1.27). Catalysed by malonate-semialdehyde dehydrogenase (acetylating) / methylmalonate-semialdehyde dehydrogenase: BN112_0738, mmsA (BN112_2574), BN112_4683.
- 3-Oxopropanoate <=> Acetyl-CoA. 3-Oxopropanoate + CoA + NADP+ <=> Acetyl-CoA + CO2 + NADPH + H+ (R00706, EC 1.2.1.18). Catalysed by malonate-semialdehyde dehydrogenase (acetylating) / methylmalonate-semialdehyde dehydrogenase: BN112_0738, mmsA, BN112_4683.
- (S)-Malate <=> Pyruvate + CO2. (S)-Malate + NADP+ <=> Pyruvate + CO2 + NADPH + H+ (R00216, EC 1.1.1.40). Catalysed by malate dehydrogenase (oxaloacetate-decarboxylating)(NADP+): maeB (BN112_2083), maeB (BN112_2517), maeB (BN112_4743).
- 3-(Methylthio)propanoyl-CoA <=> 3-(Methylthio)acryloyl-CoA. 3-(Methylthio)propanoyl-CoA + Acceptor <=> 3-(Methylthio)acryloyl-CoA + Reduced acceptor (R11130, EC 1.3.99.41). Catalysed by 3-(methylsulfanyl)propanoyl-CoA dehydrogenase: BN112_1259, BN112_2324.
- Toluene <=> Benzyl alcohol. Benzyl alcohol + 2 Oxidized ferredoxin + H2O <=> Toluene + Oxygen + 2 Reduced ferredoxin + 2 H+ (R02550, EC 1.14.15.26, 1.14.13.-). Catalysed by toluene monooxygenase electron transfer component: BN112_2899.
- Phthalate <=> cis-4,5-Dihydroxycyclohexa-1(6),2-diene-1,2-dicarboxylate. Phthalate + Oxygen + NADH + H+ <=> cis-4,5-Dihydroxycyclohexa-1(6),2-diene-1,2-dicarboxylate + NAD+ (R03630, EC 1.14.12.7). Catalysed by phthalate 4,5-dioxygenase: BN112_3649.
- 4,5-Dihydroxyphthalate <=> 3,4-Dihydroxybenzoate. 4,5-Dihydroxyphthalate <=> 3,4-Dihydroxybenzoate + CO2 (R01635, EC 4.1.1.55). Catalysed by 4,5-dihydroxyphthalate decarboxylase: BN112_3024.
- Nitrite <=> Nitrate. Nitrite + Acceptor + H2O <=> Nitrate + Reduced acceptor (R00798, EC 1.7.99.-). Catalysed by nitrate reductase (cytochrome): napA (BN112_0602); nitrate reductase (cytochrome), electron transfer subunit: napB (BN112_0603).
- Thiosulfate <=> Tetrathionate. 2 Thiosulfate + 2 Ferricytochrome c <=> Tetrathionate + 2 Ferrocytochrome c (R00029, EC 1.8.2.2). Catalysed by thiosulfate dehydrogenase: BN112_0772.
- Anthranilate <=> Catechol. Anthranilate + Oxygen + NADH + H+ <=> Catechol + Ammonia + CO2 + NAD+ (R00823, EC 1.14.12.1). Catalysed by anthranilate 1,2-dioxygenase large subunit: BN112_1865, BN112_3140; anthranilate 1,2-dioxygenase small subunit: BN112_1866, BN112_3141.
- Anthranilate <=> Catechol. Anthranilate + Oxygen + NADPH + H+ <=> Catechol + Ammonia + CO2 + NADP+ (R00825, EC 1.14.12.1). Catalysed by anthranilate 1,2-dioxygenase large subunit: BN112_1865, BN112_3140; anthranilate 1,2-dioxygenase small subunit: BN112_1866, BN112_3141.
- Salicylate <=> 2,5-Dihydroxybenzoate. Salicylate + NADH + Oxygen + H+ <=> 2,5-Dihydroxybenzoate + NAD+ + H2O (R07709, EC 1.14.13.172). Catalysed by naphthalene 1,2-dioxygenase ferredoxin component: ndoA.
- Salicylate <=> 2,5-Dihydroxybenzoate. Salicylate + NADPH + Oxygen + H+ <=> 2,5-Dihydroxybenzoate + NADP+ + H2O (R07710, EC 1.14.13.172). Catalysed by naphthalene 1,2-dioxygenase ferredoxin component: ndoA.
- Acetaldehyde <=> Acetate. Acetaldehyde + NAD+ + H2O <=> Acetate + NADH + H+ (R00710, EC 1.2.1.3). Catalysed by aldehyde dehydrogenase (NAD+): BN112_2691, BN112_2788, BN112_3460.
- Acetate <=> Acetyl-CoA. ATP + Acetate + CoA <=> ADP + Acetyl-CoA + Orthophosphate (R00229, EC 6.2.1.13). Catalysed by acetate---CoA ligase (ADP-forming) subunit beta: BN112_2767; acetate---CoA ligase (ADP-forming): BN112_1757, BN112_1880, BN112_3714.
- Acetaldehyde <=> Acetate. Acetaldehyde + NADP+ + H2O <=> Acetate + NADPH + H+ (R00711, EC 1.2.1.-). Catalysed by aldehyde dehydrogenase: acoD (BN112_0214).
- Glycolate <=> Glyoxylate. Glycolate + NADP+ <=> Glyoxylate + NADPH + H+ (R00465, EC 1.1.1.79). Catalysed by glyoxylate/hydroxypyruvate reductase: BN112_1641, BN112_2988.
- Glycolate <=> Glyoxylate. Glycolate + Oxygen <=> Glyoxylate + Hydrogen peroxide (R00475, EC 1.1.3.15). Catalysed by glycolate dehydrogenase FAD-linked subunit: glcD (BN112_1577); glycolate dehydrogenase FAD-binding subunit: glcE (BN112_1576); glycolate dehydrogenase iron-sulfur subunit: glcF (BN112_1575).
- Glycolate <=> Glyoxylate. Glycolate + Acceptor <=> Glyoxylate + Reduced acceptor (R00476, EC 1.1.99.14). Catalysed by glycolate dehydrogenase FAD-linked subunit: glcD; glycolate dehydrogenase FAD-binding subunit: glcE; glycolate dehydrogenase iron-sulfur subunit: glcF.
- Succinate + 2-Hydroxy-2,4-pentadienoate <=> 2-Hydroxy-6-oxonona-2,4-diene-1,9-dioate. 2-Hydroxy-2,4-pentadienoate + Succinate <=> 2-Hydroxy-6-oxonona-2,4-diene-1,9-dioate + H2O (R02603, EC 3.7.1.14). Catalysed by 2-hydroxy-6-oxonona-2,4-dienedioate hydrolase: mhpC.
- Succinate <=> Succinyl-CoA. Succinyl-CoA + Acetate <=> Acetyl-CoA + Succinate (R10343, EC 2.8.3.18). Catalysed by succinyl-CoA:acetate CoA-transferase: BN112_1654.
- Fumarate + Acetoacetate <=> 4-Fumarylacetoacetate. Acetoacetate + Fumarate <=> 4-Fumarylacetoacetate + H2O (R01364, EC 3.7.1.2). Catalysed by fumarylacetoacetase: fahA (BN112_2551).
- (S)-Malate <=> Glyoxylate. (S)-Malate + CoA <=> Acetyl-CoA + H2O + Glyoxylate (R00472, EC 2.3.3.9). Catalysed by malate synthase: glcB (BN112_3317).
- Pyruvate <=> Phosphoenolpyruvate. ATP + Pyruvate <=> ADP + Phosphoenolpyruvate (R00200, EC 2.7.1.40). Catalysed by pyruvate kinase: pykA (BN112_4305).
- Phosphoenolpyruvate <=> 3-Phosphonopyruvate (R00661, EC 5.4.2.9). Catalysed by phosphoenolpyruvate phosphomutase: pepM (BN112_2401).
- Phosphonoacetaldehyde <=> Acetaldehyde. Phosphonoacetaldehyde + H2O <=> Acetaldehyde + Orthophosphate (R00747, EC 3.11.1.1). Catalysed by phosphonoacetaldehyde hydrolase: BN112_1614.
- Phosphonoacetate <=> Acetate. Phosphonoacetate + H2O <=> Acetate + Orthophosphate (R00318, EC 3.11.1.2). Catalysed by phosphonoacetate hydrolase: phnA (BN112_2433).
- Pyruvate <=> Acetyl-CoA. Pyruvate + CoA + NAD+ <=> Acetyl-CoA + CO2 + NADH + H+ (R00209, EC 1.2.1.104). Catalysed by pyruvate dehydrogenase E1 component: aceE (BN112_0353), aceE (BN112_4744); dihydrolipoyl dehydrogenase: lpdA (BN112_0355), BN112_0812, lpdA (BN112_3728), odhL (BN112_4749); pyruvate dehydrogenase E2 component (dihydrolipoyllysine-residue acetyltransferase): aceF (BN112_0354), BN112_3720.
- Pyruvate + Succinate semialdehyde <=> 2,4-Dihydroxyhept-2-enedioate. Succinate semialdehyde + Pyruvate <=> 2,4-Dihydroxyhept-2-enedioate (R01647, EC 4.1.2.52). Catalysed by 4-hydroxy-2-oxoheptanedioate aldolase: BN112_2414, hpaI (BN112_2695), BN112_4445.
- Succinate semialdehyde <=> Succinate. Succinate semialdehyde + NAD+ + H2O <=> Succinate + NADH + H+ (R00713, EC 1.2.1.16). Catalysed by succinate-semialdehyde dehydrogenase / glutarate-semialdehyde dehydrogenase: gabG, gabD, BN112_3372, BN112_4098.
- Succinate semialdehyde <=> Succinate. Succinate semialdehyde + NADP+ + H2O <=> Succinate + NADPH + H+ (R00714, EC 1.2.1.16, 1.2.1.79). Catalysed by succinate-semialdehyde dehydrogenase / glutarate-semialdehyde dehydrogenase: gabG, gabD, BN112_3372, BN112_4098.
- (S)-3-Hydroxybutanoyl-CoA <=> Acetoacetyl-CoA. (S)-3-Hydroxybutanoyl-CoA + NADP+ <=> Acetoacetyl-CoA + NADPH + H+ (R01976, EC 1.1.1.157). Catalysed by 3-hydroxybutyryl-CoA dehydrogenase: BN112_0263, BN112_1960, BN112_2995, paaH.
- Oxaloacetate <=> Phosphoenolpyruvate. GTP + Oxaloacetate <=> GDP + Phosphoenolpyruvate + CO2 (R00431, EC 4.1.1.32). Catalysed by phosphoenolpyruvate carboxykinase (GTP): pckG (BN112_0259).
- Oxaloacetate <=> Phosphoenolpyruvate. ITP + Oxaloacetate <=> IDP + Phosphoenolpyruvate + CO2 (R00726, EC 4.1.1.32). Catalysed by phosphoenolpyruvate carboxykinase (GTP): pckG.
- Adipyl-CoA <=> 5-Carboxy-2-pentenoyl-CoA. Adipyl-CoA + FAD <=> 5-Carboxy-2-pentenoyl-CoA + FADH2 (R06943, EC 1.3.99.-). Catalysed by acyl-CoA dehydrogenase: BN112_2828, BN112_3838.
- L-Glutamate <=> L-Glutamine. 2 L-Glutamate + NADP+ <=> L-Glutamine + 2-Oxoglutarate + NADPH + H+ (R00114, EC 1.4.1.13). Catalysed by glutamate synthase (NADPH) large chain: gltB; glutamate synthase (NADPH) small chain: BN112_3589.
- L-Glutamate <=> 2-Oxoglutarate. L-Glutamate + NAD+ + H2O <=> 2-Oxoglutarate + Ammonia + NADH + H+ (R00243, EC 1.4.1.3). Catalysed by glutamate dehydrogenase (NAD(P)+): gdhA.
- 2-Oxoglutarate <=> Succinyl-CoA. 2-Oxoglutarate + CoA + NAD+ <=> Succinyl-CoA + CO2 + NADH + H+ (R08549, EC 1.2.1.105). Catalysed by 2-oxoglutarate dehydrogenase E1 component: odhA (BN112_4747); dihydrolipoyl dehydrogenase: lpdA, BN112_0812, odhL; 2-oxoglutarate dehydrogenase E2 component (dihydrolipoamide succinyltransferase): odhB (BN112_4748).
- L-Glutamate <=> 4-Aminobutanoate. L-Glutamate <=> 4-Aminobutanoate + CO2 (R00261, EC 4.1.1.15). Catalysed by glutamate decarboxylase: BN112_0474.
- 4-Aminobutanoate <=> Succinate semialdehyde. 4-Aminobutanoate + 2-Oxoglutarate <=> Succinate semialdehyde + L-Glutamate (R01648, EC 2.6.1.19). Catalysed by 4-aminobutyrate aminotransferase / (S)-3-amino-2-methylpropionate transaminase / 5-aminovalerate transaminase: BN112_1635.
- 4-Aminobutanoate <=> Succinate semialdehyde. 4-Aminobutanoate + Pyruvate <=> Succinate semialdehyde + L-Alanine (R10178, EC 2.6.1.96). Catalysed by 4-aminobutyrate---pyruvate transaminase: BN112_1642.
- L-Glutamate <=> L-Glutamyl-tRNA(Glu). tRNA(Glu) + L-Glutamate + ATP <=> L-Glutamyl-tRNA(Glu) + Diphosphate + AMP (R05578, EC 6.1.1.17). Catalysed by glutamyl-tRNA synthetase: gltX (BN112_4051).
- L-Glutamyl-tRNA(Glu) <=> (S)-4-Amino-5-oxopentanoate. L-Glutamyl-tRNA(Glu) + NADPH + H+ <=> (S)-4-Amino-5-oxopentanoate + tRNA(Glu) + NADP+ (R04109, EC 1.2.1.70). Catalysed by glutamyl-tRNA reductase: hemA (BN112_3030).
- (S)-4-Amino-5-oxopentanoate <=> 5-Aminolevulinate. 5-Aminolevulinate <=> (S)-4-Amino-5-oxopentanoate (R02272, EC 5.4.3.8). Catalysed by glutamate-1-semialdehyde 2,1-aminomutase: hemL (BN112_4013).
- 5-Aminolevulinate <=> Porphobilinogen. 2 5-Aminolevulinate <=> Porphobilinogen + 2 H2O (R00036, EC 4.2.1.24). Catalysed by porphobilinogen synthase: hemB (BN112_3349).
- Porphobilinogen <=> Hydroxymethylbilane. 4 Porphobilinogen + H2O <=> Hydroxymethylbilane + 4 Ammonia (R00084, EC 2.5.1.61). Catalysed by hydroxymethylbilane synthase: HemC (BN112_1432).
- Hydroxymethylbilane <=> Uroporphyrinogen III. Hydroxymethylbilane <=> Uroporphyrinogen III + H2O (R03165, EC 4.2.1.75). Catalysed by uroporphyrinogen-III synthase: BN112_1431.
- Uroporphyrinogen III <=> Precorrin 2. 2 S-Adenosyl-L-methionine + Uroporphyrinogen III <=> 2 S-Adenosyl-L-homocysteine + Precorrin 2 (R03194, EC 2.1.1.107). Catalysed by uroporphyrin-III C-methyltransferase / precorrin-2 dehydrogenase / sirohydrochlorin ferrochelatase: cysG (BN112_2092); uroporphyrin-III C-methyltransferase: BN112_1430.
- Precorrin 2 <=> Sirohydrochlorin. Precorrin 2 + NAD+ <=> Sirohydrochlorin + NADH + H+ (R03947, EC 1.3.1.76). Catalysed by uroporphyrin-III C-methyltransferase / precorrin-2 dehydrogenase / sirohydrochlorin ferrochelatase: cysG.
- Isocitrate <=> Glyoxylate. Isocitrate <=> Succinate + Glyoxylate (R00479, EC 4.1.3.1). Catalysed by isocitrate/methylisocitrate lyase: aceA.
- 3-Phospho-D-glycerate <=> 3-Phosphonooxypyruvate. 3-Phospho-D-glycerate + NAD+ <=> 3-Phosphonooxypyruvate + NADH + H+ (R01513, EC 1.1.1.95). Catalysed by D-3-phosphoglycerate dehydrogenase / 2-oxoglutarate reductase: BN112_1931, BN112_3691, serA (BN112_3948).
- D-Ribose 5-phosphate <=> 5-Phospho-alpha-D-ribose 1-diphosphate. ATP + D-Ribose 5-phosphate <=> AMP + 5-Phospho-alpha-D-ribose 1-diphosphate (R01049, EC 2.7.6.1). Catalysed by ribose-phosphate pyrophosphokinase: prsA (BN112_2541).
- D-Lysine <=> 6-Amino-2-oxohexanoate. D-Lysine + 2-Oxo acid <=> 6-Amino-2-oxohexanoate + D-Amino acid (R02851, EC 2.6.1.21). Catalysed by D-alanine transaminase: BN112_3081, BN112_3244.
- L-Serine <=> O-Acetyl-L-serine. L-Serine + Acetyl-CoA <=> O-Acetyl-L-serine + CoA (R00586, EC 2.3.1.30). Catalysed by serine O-acetyltransferase: srpH (BN112_1713).
- L-Serine <=> 5,10-Methylenetetrahydromethanopterin. L-Serine + 5,6,7,8-Tetrahydromethanopterin <=> 5,10-Methylenetetrahydromethanopterin + Glycine + H2O (R09099, EC 2.1.2.1). Catalysed by glycine hydroxymethyltransferase: glyA.
- 2-Phospho-D-glycerate <=> 3-Phospho-D-glycerate (R01518, EC 5.4.2.11). Catalysed by 2,3-bisphosphoglycerate-dependent phosphoglycerate mutase: gpmA (BN112_3119); 2,3-bisphosphoglycerate-dependent phosphoglycerate mutase: gpmB (BN112_2010).
- alpha-D-Glucose 6-phosphate <=> beta-D-Fructose 6-phosphate (R02740, EC 5.3.1.9). Catalysed by glucose-6-phosphate isomerase: pgi.
- Toluate <=> cis-1,2-Dihydroxy-4-methylcyclohexa-3,5-diene-1-carboxylate. Toluate + Oxygen + NADPH + H+ <=> cis-1,2-Dihydroxy-4-methylcyclohexa-3,5-diene-1-carboxylate + NADP+ (R05291, EC 1.14.12.-). Catalysed by benzoate/toluate 1,2-dioxygenase reductase component: BN112_2708.
- Homogentisate <=> 4-Maleylacetoacetate. Homogentisate + Oxygen <=> 4-Maleylacetoacetate (R02519, EC 1.13.11.5). Catalysed by homogentisate 1,2-dioxygenase: hmgA (BN112_2550).
- 4-Maleylacetoacetate <=> 4-Fumarylacetoacetate (R03181, EC 5.2.1.2). Catalysed by maleylacetoacetate isomerase: BN112_1057.
- 3-Fumarylpyruvate <=> Fumarate + Pyruvate. 3-Fumarylpyruvate + H2O <=> Fumarate + Pyruvate (R01085, EC 3.7.1.20). Catalysed by fumarylpyruvate hydrolase: BN112_1427.
- 4-Hydroxybenzoate <=> Phenol. 4-Hydroxybenzoate <=> Phenol + CO2 (R01238, EC 4.1.1.61). Catalysed by flavin prenyltransferase: BN112_3026.
- Formate <=> CO2. Formate + NAD+ <=> H+ + CO2 + NADH (R00519, EC 1.17.1.9). Catalysed by formate dehydrogenase: BN112_2057; formate dehydrogenase major subunit: fdhA (BN112_1396), fdsA (BN112_2138); formate dehydrogenase iron-sulfur subunit: fdhB (BN112_1395), fdsB (BN112_2137); formate dehydrogenase subunit delta: fdsD (BN112_2140); formate dehydrogenase subunit gamma: fdhC (BN112_1393), fdsG (BN112_2136).
- 4-Hydroxybenzoate <=> 4-Hydroxybenzoyl-CoA. 4-Hydroxybenzoyl-CoA + H2O <=> 4-Hydroxybenzoate + CoA (R01301, EC 3.1.2.23). Catalysed by 4-hydroxybenzoyl-CoA thioesterase: BN112_4010.
- 2,3-Dihydroxybenzoate <=> Catechol. 2,3-Dihydroxybenzoate <=> Catechol + CO2 (R00821, EC 4.1.1.46). Catalysed by 2,3-dihydroxybenzoate decarboxylase: BN112_3146.
- Benzoate <=> (1R,6S)-1,6-Dihydroxycyclohexa-2,4-diene-1-carboxylate. Benzoate + NADPH + H+ + Oxygen <=> (1R,6S)-1,6-Dihydroxycyclohexa-2,4-diene-1-carboxylate + NADP+ (R05622, EC 1.14.12.10). Catalysed by benzoate/toluate 1,2-dioxygenase reductase component: BN112_2708.
- 2,3-Dihydroxytoluene <=> 2-Hydroxy-6-keto-2,4-heptadienoate. 2,3-Dihydroxytoluene + Oxygen <=> 2-Hydroxy-6-keto-2,4-heptadienoate (R04089, EC 1.13.11.2). Catalysed by catechol 2,3-dioxygenase: BN112_3652.
- (2R,3S)-2,3-Dimethylmalate <=> Pyruvate. (2R,3S)-2,3-Dimethylmalate <=> Propanoate + Pyruvate (R01355, EC 4.1.3.32). Catalysed by 2,3-dimethylmalate lyase: bcpA (BN112_2717).
- S-(Hydroxymethyl)glutathione <=> S-Formylglutathione. S-(Hydroxymethyl)glutathione + NAD+ <=> S-Formylglutathione + NADH + H+ (R06983, EC 1.1.1.284). Catalysed by S-(hydroxymethyl)glutathione dehydrogenase / alcohol dehydrogenase: adhI (BN112_3592).
- S-Formylglutathione <=> Formate. S-Formylglutathione + H2O <=> Formate + Glutathione (R00527, EC 3.1.2.12). Catalysed by S-formylglutathione hydrolase: BN112_3593.
- N-Methyl-L-glutamate <=> Formaldehyde. N-Methyl-L-glutamate + Acceptor + H2O <=> L-Glutamate + Formaldehyde + Reduced acceptor (R00609, EC 1.5.99.5). Catalysed by methylglutamate dehydrogenase subunit A: soxB (BN112_4463); methylglutamate dehydrogenase subunit B: soxD (BN112_4464); methylglutamate dehydrogenase subunit C: soxA (BN112_4465); methylglutamate dehydrogenase subunit D: soxG (BN112_4466).
- Toluene <=> 3-Cresol. Toluene + Oxygen + NADPH + H+ <=> 3-Cresol + NADP+ + H2O (R03562, EC 1.14.13.-). Catalysed by toluene monooxygenase electron transfer component: BN112_2899.
- Toluene <=> 4-Cresol. Toluene + NADH + H+ + Oxygen <=> 4-Cresol + NAD+ + H2O (R05666, EC 1.14.13.236). Catalysed by toluene monooxygenase electron transfer component: BN112_2899.
- D-Gluconic acid <=> 2-Keto-D-gluconic acid. D-Gluconic acid + FAD <=> 2-Keto-D-gluconic acid + FADH2 (R01741, EC 1.1.99.3). Catalysed by gluconate 2-dehydrogenase alpha chain: BN112_1984; gluconate 2-dehydrogenase gamma chain: BN112_1985.
- L-Aspartate 4-semialdehyde <=> (2S,4S)-4-Hydroxy-2,3,4,5-tetrahydrodipicolinate. L-Aspartate 4-semialdehyde + Pyruvate <=> (2S,4S)-4-Hydroxy-2,3,4,5-tetrahydrodipicolinate + H2O (R10147, EC 4.3.3.7). Catalysed by 4-hydroxy-tetrahydrodipicolinate synthase: BN112_0872, dapA (BN112_1802), dapA (BN112_2342), dapA (BN112_2749), BN112_3310, BN112_3702.
- Ectoine <=> 5-Hydroxyectoine. Ectoine + 2-Oxoglutarate + Oxygen <=> 5-Hydroxyectoine + Succinate + CO2 (R08050, EC 1.14.11.55). Catalysed by ectoine hydroxylase: BN112_1019.
- 2-Oxohept-3-enedioate <=> 2,4-Dihydroxyhept-2-enedioate. 2-Oxohept-3-enedioate + H2O <=> 2,4-Dihydroxyhept-2-enedioate (R04132, EC 4.2.1.-). Catalysed by 2-oxo-hept-3-ene-1,7-dioate hydratase: BN112_1873, hpcG (BN112_2696).
- 3-Hydroxypimeloyl-CoA <=> 3-Oxopimeloyl-CoA. 3-Hydroxypimeloyl-CoA + NAD+ <=> 3-Oxopimeloyl-CoA + NADH + H+ (R05305, EC 1.1.1.35). Catalysed by 3-hydroxyacyl-CoA dehydrogenase / enoyl-CoA hydratase / 3-hydroxybutyryl-CoA epimerase: BN112_1721; 3-hydroxyacyl-CoA dehydrogenase: BN112_1723.
- 3-Oxopimeloyl-CoA <=> Glutaryl-CoA. 3-Oxopimeloyl-CoA + CoA <=> Glutaryl-CoA + Acetyl-CoA (R05586, EC 2.3.1.16). Catalysed by acetyl-CoA acyltransferase: BN112_1724, BN112_2364, BN112_3656.
- (S)-Allantoin <=> Allantoate. (S)-Allantoin + H2O <=> Allantoate (R02425, EC 3.5.2.5). Catalysed by allantoinase: BN112_2740.
- Urea <=> HCO3- + Ammonia. Urea + 2 H2O <=> HCO3- + 2 Ammonia (R13420, EC 3.5.1.5). Catalysed by urease subunit alpha: ureC (BN112_4094); urease subunit beta: ureB (BN112_4093); urease subunit gamma: ureA (BN112_4091).
- Acrylic acid <=> Acrylamide. Acrylic acid + Ammonia <=> Acrylamide + H2O (R05551, EC 3.5.1.4). Catalysed by amidase: BN112_0310, BN112_1185, BN112_2801, BN112_3442, BN112_4292.
- 3-Oxoadipate <=> 2-Maleylacetate. 3-Oxoadipate + NAD+ <=> 2-Maleylacetate + NADH + H+ (R02988, EC 1.3.1.32). Catalysed by maleylacetate reductase: BN112_0594.
- 3-Oxoadipate <=> 2-Maleylacetate. 3-Oxoadipate + NADP+ <=> 2-Maleylacetate + NADPH + H+ (R02989, EC 1.3.1.32). Catalysed by maleylacetate reductase: BN112_0594.
- 3-Oxoadipate <=> 3-Oxoadipyl-CoA. Succinyl-CoA + 3-Oxoadipate <=> Succinate + 3-Oxoadipyl-CoA (R02990, EC 2.8.3.6). Catalysed by 3-oxoadipate CoA-transferase, alpha subunit: pcaI (BN112_0095), catI (BN112_2999); 3-oxoadipate CoA-transferase, beta subunit: pcaJ (BN112_0096), catJ (BN112_3000).
- Anthranilate <=> Anthraniloyl-CoA. ATP + Anthranilate + CoA <=> AMP + Diphosphate + Anthraniloyl-CoA (R00982, EC 6.2.1.32). Catalysed by 2-aminobenzoate-CoA ligase: BN112_4009.
- Anthraniloyl-CoA <=> 2-Amino-5-oxocyclohex-1-enecarbonyl-CoA. Anthraniloyl-CoA + Oxygen + 2 NADH + 2 H+ <=> 2-Amino-5-oxocyclohex-1-enecarbonyl-CoA + H2O + 2 NAD+ (R03998, EC 1.14.13.40). Catalysed by anthraniloyl-CoA monooxygenase: BN112_4005.
- Anthraniloyl-CoA <=> 2-Amino-5-oxocyclohex-1-enecarbonyl-CoA. Anthraniloyl-CoA + Oxygen + 2 NADPH + 2 H+ <=> 2-Amino-5-oxocyclohex-1-enecarbonyl-CoA + H2O + 2 NADP+ (R03999, EC 1.14.13.40). Catalysed by anthraniloyl-CoA monooxygenase: BN112_4005.
- Thiosulfate <=> Sulfite. Thiosulfate + Cyanide ion <=> Sulfite + Thiocyanate (R01931, EC 2.8.1.1). Catalysed by thiosulfate/3-mercaptopyruvate sulfurtransferase: BN112_1619.
- Thiosulfate <=> Tetrathionate. Tetrathionate + 2 e- <=> 2 Thiosulfate (R10150). Catalysed by tetrathionate reductase subunit A: ttrA (BN112_2216); tetrathionate reductase subunit B: ttrB (BN112_2214); tetrathionate reductase subunit C: ttrC (BN112_2215).
- Parapyruvate <=> Pyruvate. Parapyruvate <=> 2 Pyruvate (R00008, EC 4.1.3.17). Catalysed by 4-hydroxy-4-methyl-2-oxoglutarate aldolase: BN112_2203, BN112_3644.
- D-Glucose 1-phosphate <=> UDP-glucose. UTP + D-Glucose 1-phosphate <=> Diphosphate + UDP-glucose (R00289, EC 2.7.7.9). Catalysed by UTP--glucose-1-phosphate uridylyltransferase: galU2 (BN112_1923), BN112_4412.
- UDP-glucose <=> UDP-glucuronate. UDP-glucose + H2O + 2 NAD+ <=> UDP-glucuronate + 2 NADH + 2 H+ (R00286, EC 1.1.1.22). Catalysed by UDPglucose 6-dehydrogenase: rkpK (BN112_3615).
